Pathway: Metabolic pathways - Cryptomeria japonica (Japanese cedar) (part 3 of 8)
KEGG pathway cjf01100
Organism: Cryptomeria japonica (Japanese cedar) (Eukaryotes > Plants > other Seed plants > Cypress family)
The steps and any description are KEGG's general ones. This genome's genes are matched to them by orthology.

## GABA (gamma-Aminobutyrate) shunt (module M00027, complete in this genome)
(3) Succinate semialdehyde <=> Succinate. Succinate semialdehyde + NAD+ + H2O <=> Succinate + NADH + H+ (R00713, EC 1.2.1.24). Catalysed by succinate-semialdehyde dehydrogenase, mitochondrial: 131042430.

## C10-C20 isoprenoid biosynthesis, bacteria (module M00364, complete in this genome)
(1) Dimethylallyl diphosphate + Isopentenyl diphosphate <=> Geranyl diphosphate. Dimethylallyl diphosphate + Isopentenyl diphosphate <=> Diphosphate + Geranyl diphosphate (R01658, EC 2.5.1.1). Catalysed by farnesyl diphosphate synthase: 131077771; geranylgeranyl diphosphate synthase, type II: 131028725, 131032027, 131857739; geranyl diphosphate synthase: 131029235.
(2) Geranyl diphosphate + Isopentenyl diphosphate <=> trans,trans-Farnesyl diphosphate. Geranyl diphosphate + Isopentenyl diphosphate <=> Diphosphate + trans,trans-Farnesyl diphosphate (R02003, EC 2.5.1.10). Catalysed by farnesyl diphosphate synthase: 131077771; geranylgeranyl diphosphate synthase, type II: 131028725, 131032027, 131857739.
(3) trans,trans-Farnesyl diphosphate + Isopentenyl diphosphate <=> Geranylgeranyl diphosphate. trans,trans-Farnesyl diphosphate + Isopentenyl diphosphate <=> Diphosphate + Geranylgeranyl diphosphate (R02061, EC 2.5.1.29). Catalysed by geranylgeranyl diphosphate synthase, type II: 131028725, 131032027, 131857739.

## Adenine ribonucleotide biosynthesis, IMP => ADP,ATP (module M00049, complete in this genome)
(1) IMP <=> N6-(1,2-Dicarboxyethyl)-AMP. GTP + IMP + L-Aspartate <=> GDP + Orthophosphate + N6-(1,2-Dicarboxyethyl)-AMP (R01135, EC 6.3.4.4). Catalysed by adenylosuccinate synthase: 131048027.
(2) N6-(1,2-Dicarboxyethyl)-AMP <=> AMP. N6-(1,2-Dicarboxyethyl)-AMP <=> Fumarate + AMP (R01083, EC 4.3.2.2). Catalysed by adenylosuccinate lyase: 131034413.
(3) AMP <=> ADP. ATP + AMP <=> 2 ADP (R00127, EC 2.7.4.3). Catalysed by adenylate kinase: 131049950.
(4) ADP <=> ATP. Reaction R00331. No gene is listed for this step.

## Tyrosine biosynthesis, chorismate => arogenate => tyrosine (module M00040, complete in this genome)
(1) Chorismate <=> Prephenate (R01715, EC 5.4.99.5). Catalysed by chorismate mutase: 131044724.
(2) Prephenate <=> L-Arogenate. Oxaloacetate + L-Arogenate <=> L-Aspartate + Prephenate (R01731, EC 2.6.1.78). Catalysed by bifunctional aspartate aminotransferase and glutamate/aspartate-prephenate aminotransferase: 131071892.
(3) L-Arogenate <=> L-Tyrosine. L-Arogenate + NADP+ <=> L-Tyrosine + CO2 + NADPH + H+ (R00733, EC 1.3.1.78). Catalysed by arogenate dehydrogenase (NADP+), plant: 131049499, 131065394, 131073889.

## Coenzyme A biosynthesis, pantothenate => CoA (module M00120, complete in this genome)
(1) Pantothenate <=> D-4'-Phosphopantothenate. Reaction R03018. No gene is listed for this step.
(2) D-4'-Phosphopantothenate <=> (R)-4'-Phosphopantothenoyl-L-cysteine. ATP + D-4'-Phosphopantothenate + L-Cysteine <=> AMP + Diphosphate + (R)-4'-Phosphopantothenoyl-L-cysteine (R04230, EC 6.3.2.51). Catalysed by phosphopantothenate---cysteine ligase (ATP): 131055473.
(3) (R)-4'-Phosphopantothenoyl-L-cysteine <=> Pantetheine 4'-phosphate. (R)-4'-Phosphopantothenoyl-L-cysteine <=> Pantetheine 4'-phosphate + CO2 (R03269, EC 4.1.1.36). Catalysed by phosphopantothenoylcysteine decarboxylase: 131079437.
(4) Pantetheine 4'-phosphate <=> Dephospho-CoA. ATP + Pantetheine 4'-phosphate <=> Diphosphate + Dephospho-CoA (R03035, EC 2.7.7.3). Catalysed by pantetheine-phosphate adenylyltransferase: 131874605.
(5) Dephospho-CoA <=> CoA. Reaction R00130. No gene is listed for this step.

## Acylglycerol degradation (module M00098, complete in this genome)
(1) Triacylglycerol <=> 1,2-Diacyl-sn-glycerol. Triacylglycerol + H2O <=> 1,2-Diacyl-sn-glycerol + Fatty acid (R02250, EC 3.1.1.3). Catalysed by TAG lipase / steryl ester hydrolase / phospholipase A2 / LPA acyltransferase: 131041366.
(2) 1,2-Diacyl-sn-glycerol <=> 1-Acylglycerol. 1,2-Diacyl-sn-glycerol + H2O <=> 1-Acylglycerol + Fatty acid (R02687, EC 3.1.1.3). Catalysed by TAG lipase / steryl ester hydrolase / phospholipase A2 / LPA acyltransferase: 131041366.
(3) 1-Acylglycerol <=> Glycerol. 1-Acylglycerol + H2O <=> Glycerol + Fatty acid (R01351, EC 3.1.1.23). Catalysed by acylglycerol lipase: 131062315.

## Sphingosine biosynthesis (module M00099, complete in this genome)
(1) Palmitoyl-CoA <=> 3-Dehydrosphinganine. Reaction R01281. No gene is listed for this step.
(2) 3-Dehydrosphinganine <=> Sphinganine. Reaction R02978. No gene is listed for this step.
(3) Sphinganine <=> Dihydroceramide. Acyl-CoA + Sphinganine <=> CoA + Dihydroceramide (R06517, EC 2.3.1.291). Catalysed by ceramide synthase: 131048311.
(4) Dihydroceramide <=> N-Acylsphingosine. Dihydroceramide + 2 Ferrocytochrome b5 + Oxygen + 2 H+ <=> N-Acylsphingosine + 2 Ferricytochrome b5 + 2 H2O (R06519, EC 1.14.19.17). Catalysed by sphingolipid 4-desaturase/C4-monooxygenase: 131059715.
(5) N-Acylsphingosine <=> Sphingosine. N-Acylsphingosine + H2O <=> Fatty acid + Sphingosine (R01494, EC 3.5.1.23). Catalysed by neutral ceramidase: 131033690.

## Betaine biosynthesis, choline => betaine (module M00555, complete in this genome)
(1) Choline <=> Betaine aldehyde. Choline + Oxygen + 2 Reduced ferredoxin + 2 H+ <=> Betaine aldehyde + 2 H2O + 2 Oxidized ferredoxin (R07409, EC 1.14.15.7). Catalysed by choline monooxygenase: 131065139.
(2) Betaine aldehyde <=> Betaine. Betaine aldehyde + NAD+ + H2O <=> Betaine + NADH + 2 H+ (R02565, EC 1.2.1.8). Catalysed by betaine-aldehyde dehydrogenase: 131065597; aldehyde dehydrogenase family 7 member A1: 131038391. Alternatively: Betaine aldehyde + NADP+ + H2O <=> Betaine + NADPH + 2 H+ (R02566, EC 1.2.1.8). Catalysed by betaine-aldehyde dehydrogenase: 131065597; aldehyde dehydrogenase family 7 member A1: 131038391.

## Leucine biosynthesis, 2-oxoisovalerate => 2-oxoisocaproate (module M00432, complete in this genome)
(1) 3-Methyl-2-oxobutanoic acid + Acetyl-CoA <=> alpha-Isopropylmalate. Reaction R01213. No gene is listed for this step.
(2) alpha-Isopropylmalate => (2R,3S)-3-Isopropylmalate. alpha-Isopropylmalate <=> 2-Isopropylmaleate + H2O (R03968, EC 4.2.1.33). Catalysed by 3-isopropylmalate/(R)-2-methylmalate dehydratase small subunit: 131857317. Then: (2R,3S)-3-Isopropylmalate <=> 2-Isopropylmaleate + H2O (R04001, EC 4.2.1.33). Catalysed by 3-isopropylmalate/(R)-2-methylmalate dehydratase small subunit: 131857317.
(3) (2R,3S)-3-Isopropylmalate <=> 4-Methyl-2-oxopentanoate. (2R,3S)-3-Isopropylmalate + NAD+ <=> (2S)-2-Isopropyl-3-oxosuccinate + NADH + H+ (R04426, EC 1.1.1.85). Catalysed by 3-isopropylmalate dehydrogenase: 131041791. Then: 4-Methyl-2-oxopentanoate + CO2 <=> (2S)-2-Isopropyl-3-oxosuccinate (R01652). Non-enzymatic.

## Fatty acid biosynthesis, initiation (module M00082, complete in this genome)
(1) Acetyl-CoA <=> Malonyl-CoA. ATP + Acetyl-CoA + HCO3- <=> ADP + Orthophosphate + Malonyl-CoA (R00742, EC 6.4.1.2). Catalysed by acetyl-CoA carboxylase, biotin carboxylase subunit: 131068520; acetyl-CoA carboxylase carboxyl transferase subunit beta: 131027158, 131047010; acetyl-CoA carboxylase / biotin carboxylase 1: 131049283.
(2) Malonyl-CoA <=> Malonyl-[acyl-carrier protein]. Malonyl-CoA + Acyl-carrier protein <=> CoA + Malonyl-[acyl-carrier protein] (R01626, EC 2.3.1.39). Catalysed by [acyl-carrier-protein] S-malonyltransferase: 131043312.
(3) From the substrate of step 1: Acetyl-CoA <=> Acetyl-[acyl-carrier protein]. Reaction R01624. No gene is listed for this step.
(4) Acetyl-[acyl-carrier protein] + Malonyl-[acyl-carrier protein] <=> Acetoacetyl-[acp]. Reaction R04355. No gene is listed for this step.
  Alternative to steps 3-4: Acetyl-CoA + Malonyl-[acyl-carrier protein] <=> Acetoacetyl-[acp]. Acetyl-CoA + Malonyl-[acyl-carrier protein] <=> Acetoacetyl-[acp] + CoA + CO2 (R10707, EC 2.3.1.180). Catalysed by 3-oxoacyl-[acyl-carrier-protein] synthase III: 131049108.

## Triacylglycerol biosynthesis (module M00089, complete in this genome)
(1) sn-Glycerol 3-phosphate <=> 1-Acyl-sn-glycerol 3-phosphate. sn-Glycerol 3-phosphate + Acyl-CoA <=> 1-Acyl-sn-glycerol 3-phosphate + CoA (R00851, EC 2.3.1.15). Catalysed by glycerol-3-phosphate O-acyltransferase: 131078659.
(2) 1-Acyl-sn-glycerol 3-phosphate <=> Phosphatidate. Phosphatidate + CoA <=> 1-Acyl-sn-glycerol 3-phosphate + Acyl-CoA (R02241, EC 2.3.1.51). Catalysed by 1-acyl-sn-glycerol-3-phosphate acyltransferase: 131040026; lysocardiolipin and lysophospholipid acyltransferase: 131028310; lysophospholipid acyltransferase: 131047050; lysophosphatidic acid acyltransferase / lysophosphatidylinositol acyltransferase: 131029156; TAG lipase / steryl ester hydrolase / phospholipase A2 / LPA acyltransferase: 131041366.
(3) Phosphatidate <=> 1,2-Diacyl-sn-glycerol. Phosphatidate + H2O <=> 1,2-Diacyl-sn-glycerol + Orthophosphate (R02239, EC 3.1.3.4). Catalysed by diacylglycerol diphosphate phosphatase / phosphatidate phosphatase: 131070469.
(4) 1,2-Diacyl-sn-glycerol <=> Triacylglycerol. Triacylglycerol + CoA <=> 1,2-Diacyl-sn-glycerol + Acyl-CoA (R02251, EC 2.3.1.20). Catalysed by diacylglycerol O-acyltransferase 1: 131063050; diacylglycerol O-acyltransferase 2, plant: 131047681; diacylglycerol O-acyltransferase 3, plant: 131065941; diacylglycerol/phytol O-acyltransferase: 131066943.

## Sulfoquinovosyldiacylglycerol (SQDG) biosynthesis, glucose-1P => SQDG (module M01048, complete in this genome)
(1) D-Glucose 1-phosphate <=> UDP-glucose. Reaction R00289 (131046367, 131065414, 131057445), as in step 1 of module M00854.
(2) UDP-glucose <=> UDP-6-sulfoquinovose. UDP-glucose + Sulfite <=> UDP-6-sulfoquinovose + H2O (R05775, EC 3.13.1.1). Catalysed by UDP-sulfoquinovose synthase: 131039204.
(3) UDP-6-sulfoquinovose + 1,2-Diacyl-sn-glycerol <=> Sulfoquinovosyldiacylglycerol. UDP-6-sulfoquinovose + 1,2-Diacyl-sn-glycerol <=> Sulfoquinovosyldiacylglycerol + UDP (R06867). Catalysed by sulfoquinovosyltransferase: 131067726.

## UDP-L-Rha biosynthesis, UDP-Glc => UDP-L-Rha (module M01021, complete in this genome)
(1) UDP-glucose <=> UDP-4-dehydro-6-deoxy-D-glucose. UDP-glucose <=> UDP-4-dehydro-6-deoxy-D-glucose + H2O (R00293, EC 4.2.1.76). Catalysed by UDP-glucose 4,6-dehydratase: 131046597.
(2) UDP-4-dehydro-6-deoxy-D-glucose <=> UDP-4-keto-rhamnose (R08704, EC 1.1.1.-, 5.1.3.-). Catalysed by 3,5-epimerase/4-reductase: 131062674.
(3) UDP-4-keto-rhamnose <=> UDP-L-rhamnose. UDP-4-keto-rhamnose + NADPH + H+ <=> UDP-L-rhamnose + NADP+ (R08705, EC 1.1.1.-). Catalysed by 3,5-epimerase/4-reductase: 131062674.

## UDP-GlcA biosynthesis, myo-inositol => GlcA => UDP-GlcA (module M00994, complete in this genome)
(1) myo-Inositol <=> D-Glucuronate. myo-Inositol + Oxygen <=> D-Glucuronate + H2O (R01184, EC 1.13.99.1). Catalysed by inositol oxygenase: 131048037, 131077423, 131077434, 131871944.
(2) D-Glucuronate <=> D-Glucuronate 1-phosphate. ATP + D-Glucuronate <=> ADP + D-Glucuronate 1-phosphate (R01476, EC 2.7.1.43). Catalysed by glucuronokinase: 131039832.
(3) D-Glucuronate 1-phosphate <=> UDP-glucuronate. UTP + D-Glucuronate 1-phosphate <=> Diphosphate + UDP-glucuronate (R01381, EC 2.7.7.64). Catalysed by UDP-sugar pyrophosphorylase: 131065414.

## Cysteine biosynthesis, serine => cysteine (module M00021, complete in this genome)
(1) L-Serine <=> O-Acetyl-L-serine. L-Serine + Acetyl-CoA <=> O-Acetyl-L-serine + CoA (R00586, EC 2.3.1.30). Catalysed by serine O-acetyltransferase: 131051617.
(2) O-Acetyl-L-serine + Hydrogen sulfide <=> L-Cysteine. O-Acetyl-L-serine + Hydrogen sulfide <=> L-Cysteine + Acetate (R00897, EC 2.5.1.47). Catalysed by cysteine synthase: 131029981, 131047131.

## Inositol phosphate metabolism, Ins(1,3,4)P3 => phytate (module M00132, complete in this genome)
(1) 1D-myo-Inositol 1,3,4-trisphosphate <=> 1D-myo-Inositol 1,3,4,6-tetrakisphosphate. ATP + 1D-myo-Inositol 1,3,4-trisphosphate <=> ADP + 1D-myo-Inositol 1,3,4,6-tetrakisphosphate (R03429, EC 2.7.1.159). Catalysed by inositol-1,3,4-trisphosphate 5/6-kinase: 131039368.
(2) 1D-myo-Inositol 1,3,4,6-tetrakisphosphate <=> 1D-myo-Inositol 1,3,4,5,6-pentakisphosphate. Reaction R03478. No gene is listed for this step.
(3) 1D-myo-Inositol 1,3,4,5,6-pentakisphosphate <=> Phytic acid. Phytic acid + ADP <=> 1D-myo-Inositol 1,3,4,5,6-pentakisphosphate + ATP (R05202, EC 2.7.1.158). Catalysed by inositol-pentakisphosphate 2-kinase: 131050802.

## Polyamine biosynthesis, arginine => ornithine => putrescine (module M00134, complete in this genome)
(1) L-Arginine <=> L-Ornithine. L-Arginine + H2O <=> L-Ornithine + Urea (R00551, EC 3.5.3.1). Catalysed by arginase: 131038219.
(2) L-Ornithine <=> Putrescine. L-Ornithine <=> Putrescine + CO2 (R00670, EC 4.1.1.17). Catalysed by ornithine decarboxylase: 131041000.

## Sphingosine degradation (module M00100, complete in this genome)
(1) Sphingosine <=> Sphingosine 1-phosphate. Sphingosine + ATP <=> Sphingosine 1-phosphate + ADP (R01926, EC 2.7.1.91). Catalysed by sphingosine kinase: 131039851.
(2) Sphingosine 1-phosphate <=> Ethanolamine phosphate. Sphingosine 1-phosphate <=> Ethanolamine phosphate + Hexadecenal (R06516, EC 4.1.2.27). Catalysed by sphinganine-1-phosphate aldolase: 131029715.

## Assimilatory nitrate reduction, nitrate => ammonia (module M00531, complete in this genome)
(1) Nitrate <=> Nitrite. Nitrite + NAD+ + H2O <=> Nitrate + NADH + H+ (R00794, EC 1.7.1.1, 1.7.1.2). Catalysed by nitrate reductase (NAD(P)H): 131078681. Alternatively: Nitrite + NADP+ + H2O <=> Nitrate + NADPH + H+ (R00796, EC 1.7.1.2, 1.7.1.3). Catalysed by nitrate reductase (NAD(P)H): 131078681.
(2) Nitrite <=> Ammonia. Reaction R00790 or R00787 or R00789. No gene is listed for this step.

## Phosphatidylethanolamine (PE) biosynthesis, ethanolamine => PE (module M00092, complete in this genome)
(1) Ethanolamine <=> Ethanolamine phosphate. ATP + Ethanolamine <=> ADP + Ethanolamine phosphate (R01468, EC 2.7.1.82). Catalysed by ethanolamine kinase: 131068409.
(2) Ethanolamine phosphate <=> CDP-ethanolamine. Reaction R02038. No gene is listed for this step.
(3) CDP-ethanolamine <=> Phosphatidylethanolamine. CDP-ethanolamine + 1,2-Diacyl-sn-glycerol <=> CMP + Phosphatidylethanolamine (R02057, EC 2.7.8.1). Catalysed by ethanolaminephosphotransferase: 131028201.

## Flavanone biosynthesis, p-coumaroyl-CoA => liquiritigenin (module M00940, complete in this genome)
(1) p-Coumaroyl-CoA <=> Isoliquiritigenin. p-Coumaroyl-CoA + 3 Malonyl-CoA + NADPH + H+ <=> Isoliquiritigenin + 4 CoA + 3 CO2 + NADP+ + H2O (R06568, EC 2.3.1.170). Catalysed by chalcone synthase: 131048827; chalcone reductase: 131030004.
(2) Isoliquiritigenin <=> Liquiritigenin (R06556, EC 5.5.1.6). Catalysed by chalcone isomerase: 131063179.

## Plastoquinone biosynthesis, homogentisate + solanesyl-PP => plastoquinol (module M00933, complete in this genome)
(1) Homogentisate + all-trans-Nonaprenyl diphosphate <=> 2-Methyl-6-solanyl-1,4-benzoquinol. Homogentisate + all-trans-Nonaprenyl diphosphate <=> 2-Methyl-6-solanyl-1,4-benzoquinol + Diphosphate + CO2 (R08782, EC 2.5.1.117). Catalysed by homogentisate solanesyltransferase: 131060253.
(2) 2-Methyl-6-solanyl-1,4-benzoquinol <=> Plastoquinol-9. S-Adenosyl-L-methionine + 2-Methyl-6-solanyl-1,4-benzoquinol <=> S-Adenosyl-L-homocysteine + Plastoquinol-9 (R10709, EC 2.1.1.295). Catalysed by MPBQ/MSBQ methyltransferase: 131028331, 131028332.

## GDP-L-Fuc biosynthesis, GDP-Man => GDP-L-Fuc (module M01016, complete in this genome)
(1) GDP-mannose <=> GDP-4-dehydro-6-deoxy-D-mannose. GDP-mannose <=> GDP-4-dehydro-6-deoxy-D-mannose + H2O (R00888, EC 4.2.1.47). Catalysed by GDPmannose 4,6-dehydratase: 131030407.
(2) GDP-4-dehydro-6-deoxy-D-mannose <=> GDP-L-fucose. GDP-L-fucose + NADP+ <=> GDP-4-dehydro-6-deoxy-D-mannose + NADPH + H+ (R05692, EC 1.1.1.271). Catalysed by GDP-L-fucose synthase: 131078439.

## UDP-Xyl/L-Ara biosynthesis, UDP-Glc => UDP-Xyl => UDP-L-Ala (module M00997, complete in this genome)
(1) UDP-glucose <=> UDP-glucuronate. UDP-glucose + H2O + 2 NAD+ <=> UDP-glucuronate + 2 NADH + 2 H+ (R00286, EC 1.1.1.22). Catalysed by UDPglucose 6-dehydrogenase: 131062882.
(2) UDP-glucuronate <=> UDP-D-xylose. UDP-glucuronate <=> UDP-D-xylose + CO2 (R01384, EC 4.1.1.35). Catalysed by UDP-glucuronate decarboxylase: 131046431.
(3) UDP-D-xylose <=> UDP-L-arabinose. Reaction R01473. No gene is listed for this step.

## GDP-Man biosynthesis, Man => GDP-Man (module M01015, complete in this genome)
(1) D-Mannose <=> D-Mannose 6-phosphate. ATP + D-Mannose <=> ADP + D-Mannose 6-phosphate (R01326, EC 2.7.1.1). Catalysed by hexokinase: 131062792.
(2) D-Mannose 6-phosphate <=> D-Mannose 1-phosphate (R01818, EC 5.4.2.8). Catalysed by phosphomannomutase: 131030479, 131052125, 131875099.
(3) D-Mannose 1-phosphate <=> GDP-mannose. Reaction R00885. No gene is listed for this step.

## Zeaxanthin biosynthesis, lycopene => beta-carotene => zeaxanthin (module M01045, complete in this genome)
(1) Lycopene <=> gamma-Carotene. Reaction R05341. No gene is listed for this step.
(2) gamma-Carotene <=> beta-Carotene. Reaction R03824. No gene is listed for this step.
(3) beta-Carotene => beta-Cryptoxanthin. beta-Carotene + 2 Reduced ferredoxin + H+ + Oxygen <=> beta-Cryptoxanthin + 2 Oxidized ferredoxin + H2O (R07558, EC 1.14.-.-). Catalysed by beta-ring hydroxylase: 131048839.
(4) beta-Cryptoxanthin => Zeaxanthin. beta-Cryptoxanthin + 2 Reduced ferredoxin + H+ + Oxygen <=> Zeaxanthin + 2 Oxidized ferredoxin + H2O (R07559, EC 1.14.-.-). Catalysed by beta-ring hydroxylase: 131048839.

## GDP-L-Fuc biosynthesis, L-Fuc => GDP-L-Fuc (module M01001, complete in this genome)
(1) L-Fucose <=> L-Fucose 1-phosphate. ATP + L-Fucose <=> ADP + L-Fucose 1-phosphate (R03161, EC 2.7.1.52). Catalysed by fucokinase / fucose-1-phosphate guanylyltransferase: 131030313.
(2) L-Fucose 1-phosphate <=> GDP-L-fucose. GTP + L-Fucose 1-phosphate <=> Diphosphate + GDP-L-fucose (R01951, EC 2.7.7.30). Catalysed by fucokinase / fucose-1-phosphate guanylyltransferase: 131030313.

## Citrate cycle (TCA cycle, Krebs cycle) (module M00009, partly present)
(1) Acetyl-CoA + Oxaloacetate <=> Citrate. Reaction R00351 (131060967), as in step 1 of module M00010.
(2) Citrate <=> Isocitrate. Reaction R01325 (131032695), as in step 2 of module M00010. Then: Reaction R01900 (131032695), as in step 2 of module M00010. Alternatively: Reaction R01324 (131032695), as in step 2 of module M00010.
(3) Isocitrate <=> 2-Oxoglutarate. Reaction R00709 (131028022), as in step 3 of module M00010.
(4) 2-Oxoglutarate + Enzyme N6-(lipoyl)lysine => [Dihydrolipoyllysine-residue succinyltransferase] S-succinyldihydrolipoyllysine. Reaction R00621 then R03316 or R01700. No gene is listed for this step.
(5) [Dihydrolipoyllysine-residue succinyltransferase] S-succinyldihydrolipoyllysine => Succinyl-CoA + Enzyme N6-(dihydrolipoyl)lysine. Reaction R02570. No gene is listed for this step.
(6) Enzyme N6-(dihydrolipoyl)lysine <=> Enzyme N6-(lipoyl)lysine. Reaction R07618. No gene is listed for this step.
(7) Succinyl-CoA <=> Succinate. GTP + Succinate + CoA <=> GDP + Orthophosphate + Succinyl-CoA (R00432, EC 6.2.1.4). Catalysed by succinyl-CoA synthetase alpha subunit: 131040646; succinyl-CoA synthetase beta subunit: 131035867. Alternatively: ITP + Succinate + CoA <=> IDP + Orthophosphate + Succinyl-CoA (R00727, EC 6.2.1.4). Catalysed by succinyl-CoA synthetase alpha subunit: 131040646; succinyl-CoA synthetase beta subunit: 131035867.
(8) Succinate <=> Fumarate. Reaction R02164. No gene is listed for this step.
(9) Fumarate <=> (S)-Malate. (S)-Malate <=> Fumarate + H2O (R01082, EC 4.2.1.2). Catalysed by fumarate hydratase, class II: 131027215.
(10) (S)-Malate <=> Oxaloacetate. Reaction R00342 (131028825, 131873358), as in step 6 of module M00012.

## Lycopene biosynthesis, geranylgeranyl-PP => lycopene (module M00097, partly present)
(1) Geranylgeranyl diphosphate <=> Prephytoene diphosphate. Reaction R02065. No gene is listed for this step.
(2) Prephytoene diphosphate <=> 15-cis-Phytoene. Reaction R04218. No gene is listed for this step.
(3) 15-cis-Phytoene <=> 15,9'-dicis-Phytofluene. 15-cis-Phytoene + Plastoquinone <=> 15,9'-dicis-Phytofluene + Plastoquinol (R09653, EC 1.3.5.5). Catalysed by 15-cis-phytoene desaturase: 131033854.
(4) 15,9'-dicis-Phytofluene <=> 9,15,9'-tricis-zeta-Carotene. 15,9'-dicis-Phytofluene + Plastoquinone <=> 9,15,9'-tricis-zeta-Carotene + Plastoquinol (R09654, EC 1.3.5.5). Catalysed by 15-cis-phytoene desaturase: 131033854.
(5) 9,15,9'-tricis-zeta-Carotene <=> 9,9'-dicis-zeta-Carotene (R09655, EC 5.2.1.12). Catalysed by zeta-carotene isomerase: 131075870.
(6) 9,9'-dicis-zeta-Carotene <=> 7,9,9'-tricis-Neurosporene. 9,9'-dicis-zeta-Carotene + Quinone <=> 7,9,9'-tricis-Neurosporene + Hydroquinone (R09656, EC 1.3.5.6). Catalysed by zeta-carotene desaturase: 131036090.
(7) 7,9,9'-tricis-Neurosporene <=> 7,9,7',9'-tetracis-Lycopene. 7,9,9'-tricis-Neurosporene + Quinone <=> 7,9,7',9'-tetracis-Lycopene + Hydroquinone (R09658, EC 1.3.5.6). Catalysed by zeta-carotene desaturase: 131036090.
(8) 7,9,7',9'-tetracis-Lycopene <=> Lycopene (R07512, EC 5.2.1.13). Catalysed by prolycopene isomerase: 131068049.
(9) From the product of step 2: 15-cis-Phytoene <=> all-trans-Phytofluene. Reaction R09692. No gene is listed for this step.
(10) all-trans-Phytofluene <=> all-trans-zeta-Carotene. all-trans-Phytofluene + Acceptor <=> all-trans-zeta-Carotene + Reduced acceptor (R04787, EC 1.3.5.5). Catalysed by 15-cis-phytoene desaturase: 131033854.
(11) all-trans-zeta-Carotene <=> all-trans-Neurosporene. all-trans-zeta-Carotene + Reduced acceptor + Oxygen <=> all-trans-Neurosporene + 2 H2O + Acceptor (R04798, EC 1.3.5.6). Catalysed by zeta-carotene desaturase: 131036090.
(12) all-trans-Neurosporene <=> Lycopene. all-trans-Neurosporene + Reduced acceptor + Oxygen <=> Lycopene + Acceptor + 2 H2O (R04800, EC 1.3.5.6). Catalysed by zeta-carotene desaturase: 131036090.

## GPI-anchor biosynthesis, core oligosaccharide (module M00065, partly present)
(1) 1-Phosphatidyl-D-myo-inositol <=> (GlcNAc)1 (Ino-P)1. UDP-N-acetyl-D-glucosamine + 1-Phosphatidyl-D-myo-inositol <=> UDP + G00143 (R05916, EC 2.4.1.198). Catalysed by phosphatidylinositol N-acetylglucosaminyltransferase subunit A: 131064749; phosphatidylinositol N-acetylglucosaminyltransferase subunit H: 131042495; phosphatidylinositol N-acetylglucosaminyltransferase subunit C: 131032485; phosphatidylinositol N-acetylglucosaminyltransferase subunit Q: 131053087; phosphatidylinositol N-acetylglucosaminyltransferase subunit P: 131072407; dolichol phosphate-mannose biosynthesis regulatory protein: 131041943.
(2) (GlcNAc)1 (Ino-P)1 <=> (GlcN)1 (Ino-P)1. G00143 + H2O <=> G00144 + Acetate (R05917, EC 3.5.1.89). Catalysed by N-acetylglucosaminylphosphatidylinositol deacetylase: 131048312.
(3) (GlcN)1 (Ino-P)1 <=> (GlcN)1 (Ino(acyl)-P)1. Reaction R05918. No gene is listed for this step.
(4) (GlcN)1 (Ino(acyl)-P)1 <=> (GlcN)1 (Ino(acyl)-P)1 (Man)1. Dolichyl phosphate D-mannose + G00145 <=> Dolichyl phosphate + G00146 (R05919, EC 2.4.1.-). Catalysed by GPI mannosyltransferase 1 subunit M: 131062078.
(5) (GlcN)1 (Ino(acyl)-P)1 (Man)1 <=> (GlcN)1 (Ino(acyl)-P)1 (Man)2. G00146 + Dolichyl phosphate D-mannose <=> G13128 + Dolichyl phosphate (R12350, EC 2.4.1.-). Catalysed by GPI mannosyltransferase 2: 131069026.
(6) (GlcN)1 (Ino(acyl)-P)1 (Man)2 <=> (GlcN)1 (Ino(acyl)-P)1 (Man)2 (EtN)1 (P)1. G13128 + Phosphatidylethanolamine <=> G00148 + 1,2-Diacyl-sn-glycerol (R12351, EC 2.7.-.-). Catalysed by GPI ethanolamine phosphate transferase 1: 131030393.
(7) (GlcN)1 (Ino(acyl)-P)1 (Man)2 (EtN)1 (P)1 <=> (GlcN)1 (Ino(acyl)-P)1 (Man)3 (EtN)1 (P)1. Dolichyl phosphate D-mannose + G00148 <=> Dolichyl phosphate + G00149 (R05922, EC 2.4.1.-). Catalysed by GPI mannosyltransferase 3: 131044642.
(8) (GlcN)1 (Ino(acyl)-P)1 (Man)3 (EtN)1 (P)1 <=> (GlcN)1 (Ino(acyl)-P)1 (Man)3 (EtN)2 (P)2. Phosphatidylethanolamine + G00149 <=> 1,2-Diacyl-sn-glycerol + G13044 (R08107, EC 2.7.-.-). Catalysed by GPI ethanolamine phosphate transferase 2/3 subunit F: 131070904; GPI ethanolamine phosphate transferase 3 subunit O: 131074124.
(9) (GlcN)1 (Ino(acyl)-P)1 (Man)3 (EtN)2 (P)2 <=> (GlcN)1 (Ino(acyl)-P)1 (Man)3 (EtN)3 (P)3. Phosphatidylethanolamine + G13044 <=> 1,2-Diacyl-sn-glycerol + G13152 (R12702, EC 2.7.-.-). Catalysed by GPI ethanolamine phosphate transferase 2/3 subunit F: 131070904; ethanolamine phosphate transferase 2 subunit G: 131073146.

## Monolignol biosynthesis, phenylalanine/tyrosine => monolignol (module M00039, partly present)
(1) L-Phenylalanine <=> trans-Cinnamate. Reaction R00697 (131067797, 131069178), as in step 1 of module M00137.
(2) trans-Cinnamate <=> 4-Coumarate. Reaction R02253. No gene is listed for this step.
(3) New starting compound: L-Tyrosine <=> 4-Coumarate. Reaction R00737. No gene is listed for this step.
(4) 4-Coumarate <=> p-Coumaroyl-CoA. Reaction R01616 (131073143), as in step 3 of module M00137.
(5) p-Coumaroyl-CoA <=> 4-Hydroxycinnamyl aldehyde. 4-Hydroxycinnamyl aldehyde + CoA + NADP+ <=> p-Coumaroyl-CoA + NADPH + H+ (R01615, EC 1.2.1.44). Catalysed by cinnamoyl-CoA reductase: 131035818, 131035840.
(6) 4-Hydroxycinnamyl aldehyde <=> 4-Coumaryl alcohol. Reaction R07437. No gene is listed for this step.
(7) From the product of step 4: p-Coumaroyl-CoA <=> 4-Coumaroylshikimate. p-Coumaroyl-CoA + Shikimate <=> CoA + 4-Coumaroylshikimate (R02416, EC 2.3.1.133). Catalysed by shikimate O-hydroxycinnamoyltransferase: 131027015, 131027075, 131027082, 131029773, 131039548, 131043924, 131043927, 131045448, 131049736, 131050104, 131050837, 131050845, 131055462, 131057848, 131074838, 131077790, 131080045, 131860001, 131864267, 131864268, 131864269, 131864271, 131864272, 131870453, 131870577, 131875332.
(8) 4-Coumaroylshikimate <=> 5-O-Caffeoylshikimic acid. Reaction R06582. No gene is listed for this step.
(9) 5-O-Caffeoylshikimic acid <=> Caffeoyl-CoA. 5-O-Caffeoylshikimic acid + CoA <=> Caffeoyl-CoA + Shikimate (R07433, EC 2.3.1.133). Catalysed by shikimate O-hydroxycinnamoyltransferase: 131027015, 131027075, 131027082, 131029773, 131039548, 131043924, 131043927, 131045448, 131049736, 131050104, 131050837, 131050845, 131055462, 131057848, 131074838, 131077790, 131080045, 131860001, 131864267, 131864268, 131864269, 131864271, 131864272, 131870453, 131870577, 131875332.
(10) Caffeoyl-CoA <=> Feruloyl-CoA. S-Adenosyl-L-methionine + Caffeoyl-CoA <=> S-Adenosyl-L-homocysteine + Feruloyl-CoA (R01942, EC 2.1.1.104). Catalysed by caffeoyl-CoA O-methyltransferase: 131051065.
(11) Feruloyl-CoA <=> Coniferyl aldehyde. Coniferyl aldehyde + CoA + NADP+ <=> Feruloyl-CoA + NADPH + H+ (R02193, EC 1.2.1.44). Catalysed by cinnamoyl-CoA reductase: 131035818, 131035840.
(12) Coniferyl aldehyde <=> Coniferyl alcohol. Reaction R02593. No gene is listed for this step.
(13) From the product of step 11: Coniferyl aldehyde <=> 5-Hydroxyconiferaldehyde. Reaction R06572. No gene is listed for this step.
(14) 5-Hydroxyconiferaldehyde <=> Sinapoyl aldehyde. 5-Hydroxyconiferaldehyde + S-Adenosyl-L-methionine <=> Sinapoyl aldehyde + S-Adenosyl-L-homocysteine (R06576, EC 2.1.1.68). Catalysed by caffeic acid 3-O-methyltransferase / acetylserotonin O-methyltransferase / flavone 3'-O-methyltransferase: 131031245, 131032869, 131032882, 131051828, 131054629, 131064716, 131064756, 131064778, 131066813.
(15) Sinapoyl aldehyde <=> Sinapyl alcohol. Reaction R03918. No gene is listed for this step.

## Methionine biosynthesis, aspartate => homoserine => methionine (module M00017, partly present)
(1) L-Aspartate <=> 4-Phospho-L-aspartate. Reaction R00480 (131077046, 131031450), as in step 1 of module M00527.
(2) 4-Phospho-L-aspartate <=> L-Aspartate 4-semialdehyde. Reaction R02291 (131077695), as in step 2 of module M00527.
(3) L-Aspartate 4-semialdehyde <=> L-Homoserine. Reaction R01773 (131031450), as in step 3 of module M00018. Alternatively: Reaction R01775 (131031450), as in step 3 of module M00018.
(4) L-Homoserine <=> O-Succinyl-L-homoserine. Reaction R01777. No gene is listed for this step.
(5) O-Succinyl-L-homoserine <=> L-Cystathionine. Reaction R03260. No gene is listed for this step.
(6) From the product of step 3: L-Homoserine <=> O-Phospho-L-homoserine. Reaction R01771 (131060525), as in step 4 of module M00018.
(7) O-Phospho-L-homoserine <=> L-Cystathionine. O-Phospho-L-homoserine + L-Cysteine <=> L-Cystathionine + Orthophosphate (R13363, EC 2.5.1.160). Catalysed by plant cystathionine gamma-synthase: 131052877.
(8) L-Cystathionine <=> L-Homocysteine. L-Cystathionine + H2O <=> L-Homocysteine + Ammonia + Pyruvate (R01286, EC 4.4.1.13). Catalysed by cysteine-S-conjugate beta-lyase: 131079919.
(9) L-Homocysteine <=> L-Methionine. Reaction R00946 or R04405. No gene is listed for this step.

## Photorespiration (module M00532, partly present)
(1) D-Ribulose 1,5-bisphosphate <=> 2-Phosphoglycolate + 3-Phospho-D-glycerate. D-Ribulose 1,5-bisphosphate + Oxygen <=> 3-Phospho-D-glycerate + 2-Phosphoglycolate (R03140, EC 4.1.1.39). Catalysed by ribulose-bisphosphate carboxylase large chain: 131875852.
(2) 2-Phosphoglycolate <=> Glycolate. Reaction R01334. No gene is listed for this step.
(3) Glycolate + Oxygen <=> Glyoxylate + Hydrogen peroxide. Reaction R00475. No gene is listed for this step.
(4) Hydrogen peroxide => Oxygen. Reaction R00009. No gene is listed for this step.
(5) From the product of step 3: Glyoxylate + L-Glutamate <=> 2-Oxoglutarate + Glycine. Glycine + 2-Oxoglutarate <=> Glyoxylate + L-Glutamate (R00372, EC 2.6.1.44). Catalysed by alanine-glyoxylate transaminase / serine-glyoxylate transaminase / serine-pyruvate transaminase: 131032106.
  Alternative to step 5: Glyoxylate <=> Glycine. L-Alanine + Glyoxylate <=> Pyruvate + Glycine (R00369, EC 2.6.1.44). Catalysed by alanine-glyoxylate transaminase / serine-glyoxylate transaminase / serine-pyruvate transaminase: 131032106.
(6) Glycine <=> L-Serine. Reaction R00945. No gene is listed for this step.
(7) L-Serine + Glyoxylate <=> Hydroxypyruvate + Glycine (R00588, EC 2.6.1.45). Catalysed by alanine-glyoxylate transaminase / serine-glyoxylate transaminase / serine-pyruvate transaminase: 131032106.
(8) Hydroxypyruvate <=> D-Glycerate. D-Glycerate + NAD+ <=> Hydroxypyruvate + NADH + H+ (R01388, EC 1.1.1.29). Catalysed by glycerate dehydrogenase: 131072682.
(9) D-Glycerate <=> 3-Phospho-D-glycerate. ATP + D-Glycerate <=> ADP + 3-Phospho-D-glycerate (R01514, EC 2.7.1.31). Catalysed by D-glycerate 3-kinase: 131079764.
(10) From the product of step 7: Glycine <=> Ammonia. Glycine + Tetrahydrofolate + NAD+ <=> 5,10-Methylenetetrahydrofolate + Ammonia + CO2 + NADH + H+ (R01221, EC 1.4.1.27). Catalysed by glycine cleavage system T protein (aminomethyltransferase): 131073948.

## KDO2-lipid A biosynthesis, Raetz pathway, LpxL-LpxM type (module M00060, partly present)
(1) UDP-N-acetyl-alpha-D-glucosamine <=> UDP-3-O-(3-hydroxytetradecanoyl)-N-acetylglucosamine. (3R)-3-Hydroxytetradecanoyl-[acyl-carrier protein] + UDP-N-acetyl-alpha-D-glucosamine <=> Acyl-carrier protein + UDP-3-O-(3-hydroxytetradecanoyl)-N-acetylglucosamine (R04567, EC 2.3.1.129). Catalysed by UDP-N-acetylglucosamine acyltransferase: 131030544.
(2) UDP-3-O-(3-hydroxytetradecanoyl)-N-acetylglucosamine <=> UDP-3-O-(3-hydroxytetradecanoyl)-D-glucosamine. UDP-3-O-(3-hydroxytetradecanoyl)-N-acetylglucosamine + H2O <=> UDP-3-O-(3-hydroxytetradecanoyl)-D-glucosamine + Acetate (R04587, EC 3.5.1.108). Catalysed by UDP-3-O-[3-hydroxymyristoyl] N-acetylglucosamine deacetylase: 131044817.
(3) UDP-3-O-(3-hydroxytetradecanoyl)-D-glucosamine <=> UDP-2,3-bis(3-hydroxytetradecanoyl)glucosamine. Reaction R04550. No gene is listed for this step.
(4) UDP-2,3-bis(3-hydroxytetradecanoyl)glucosamine <=> Lipid X. Reaction R04549. No gene is listed for this step.
(5) UDP-2,3-bis(3-hydroxytetradecanoyl)glucosamine + Lipid X <=> Lipid A disaccharide. UDP-2,3-bis(3-hydroxytetradecanoyl)glucosamine + Lipid X <=> UDP + Lipid A disaccharide (R04606, EC 2.4.1.182). Catalysed by lipid-A-disaccharide synthase: 131041705, 131068618.
(6) Lipid A disaccharide <=> 2,3,2'3'-Tetrakis(3-hydroxytetradecanoyl)-D-glucosaminyl-1,6-beta-D-glucosamine 1,4'-bisphosphate. ATP + Lipid A disaccharide <=> ADP + 2,3,2'3'-Tetrakis(3-hydroxytetradecanoyl)-D-glucosaminyl-1,6-beta-D-glucosamine 1,4'-bisphosphate (R04657, EC 2.7.1.130). Catalysed by tetraacyldisaccharide 4'-kinase: 131032064.
(7) 2,3,2'3'-Tetrakis(3-hydroxytetradecanoyl)-D-glucosaminyl-1,6-beta-D-glucosamine 1,4'-bisphosphate <=> 3-Deoxy-D-manno-octulosonyl-lipid IV(A). 2,3,2'3'-Tetrakis(3-hydroxytetradecanoyl)-D-glucosaminyl-1,6-beta-D-glucosamine 1,4'-bisphosphate + CMP-3-deoxy-D-manno-octulosonate <=> 3-Deoxy-D-manno-octulosonyl-lipid IV(A) + CMP (R04658, EC 2.4.99.12). Catalysed by 3-deoxy-D-manno-octulosonic-acid transferase: 131068334.
(8) 3-Deoxy-D-manno-octulosonyl-lipid IV(A) <=> KDO2-lipid IVA. 3-Deoxy-D-manno-octulosonyl-lipid IV(A) + CMP-3-deoxy-D-manno-octulosonate <=> KDO2-lipid IVA + CMP (R05074, EC 2.4.99.13). Catalysed by 3-deoxy-D-manno-octulosonic-acid transferase: 131068334.
(9) KDO2-lipid IVA <=> Lauroyl-KDO2-lipid IV(A). Reaction R05146. No gene is listed for this step.
(10) Lauroyl-KDO2-lipid IV(A) <=> KDO2-lipid A. Reaction R05075. No gene is listed for this step.

## Malonate semialdehyde pathway, propanoyl-CoA => acetyl-CoA (module M00013, partly present)
(1) Propanoyl-CoA <=> Propenoyl-CoA. Propanoyl-CoA + Oxygen <=> Propenoyl-CoA + Hydrogen peroxide (R12356, EC 1.3.3.6). Catalysed by acyl-CoA oxidase: 131040223, 131075658.
(2) Propenoyl-CoA <=> 3-Hydroxypropionyl-CoA. 3-Hydroxypropionyl-CoA <=> Propenoyl-CoA + H2O (R03045, EC 4.2.1.17). Catalysed by enoyl-CoA hydratase: 131045740.
(3) 3-Hydroxypropionyl-CoA <=> 3-Hydroxypropanoate. 3-Hydroxypropanoate + CoA <=> 3-Hydroxypropionyl-CoA + H2O (R03158, EC 3.1.2.4). Catalysed by 3-hydroxyisobutyryl-CoA hydrolase: 131030333.
(4) 3-Hydroxypropanoate <=> 3-Oxopropanoate. 3-Hydroxypropanoate + NAD+ <=> 3-Oxopropanoate + NADH + H+ (R01608, EC 1.1.1.59). Catalysed by 3-hydroxyisobutyrate/3-hydroxypropionate dehydrogenase: 131075027.
(5) 3-Oxopropanoate <=> Acetyl-CoA. 3-Oxopropanoate + CoA + NAD+ <=> Acetyl-CoA + CO2 + NADH + H+ (R00705, EC 1.2.1.18, 1.2.1.27). Catalysed by malonate-semialdehyde dehydrogenase (acetylating) / methylmalonate-semialdehyde dehydrogenase: 131037325. Alternatively: 3-Oxopropanoate + CoA + NADP+ <=> Acetyl-CoA + CO2 + NADPH + H+ (R00706, EC 1.2.1.18). Catalysed by malonate-semialdehyde dehydrogenase (acetylating) / methylmalonate-semialdehyde dehydrogenase: 131037325.

## Purine degradation, xanthine => urea (module M00546, partly present)
(1) Xanthine <=> Urate. Xanthine + NAD+ + H2O <=> Urate + NADH + H+ (R02103, EC 1.17.1.4). Catalysed by xanthine dehydrogenase/oxidase: 131079441. Alternatively: Xanthine + H2O + Oxygen <=> Urate + Hydrogen peroxide (R02107, EC 1.17.3.2). Catalysed by xanthine dehydrogenase/oxidase: 131079441.
(2) Urate <=> 5-Hydroxyisourate. Urate + Oxygen + H2O <=> 5-Hydroxyisourate + Hydrogen peroxide (R02106, EC 1.7.3.3). Catalysed by urate oxidase: 131041187.
